One subsystem of lb-wt_transition_phaseContext_Model (extrevaro/e-merlin), a genome-scale metabolic model of Pseudomonas putida KT2440: 5 reactions and 7 genes.
The model file names no subsystems; reactions are grouped by the subsystem or pathway that their identifiers have in BiGG, VMH, KEGG or MetaCyc, so a group may be only a fragment of its pathway.

reaction | equation | compartment | EC | gene rule | PMID
Phenylpyruvate decarboxylase | H+ + Phenylpyruvate => CO2 + Phenylacetaldehyde | cytosol | 4.1.1.-, 4.1.1.43 | - | -
Cytochrome c reductase  pqq dependent | 2 Ferricytochrome c C42H52FeN8O6S2 [cytosol] + Reduced pyrroloquinoline-quinone [periplasm] => 2 Ferrocytochrome c C42H53FeN8O6S2 [cytosol] + Pyrroloquinoline-quinone [periplasm] | several | - | PP_2675 | -
Glycol dehydrogenase  forward rxn  ethanol   acetaldehyde | Glycol + Pyrroloquinoline-quinone => Glycolaldehyde + Reduced pyrroloquinoline-quinone | periplasm | - | PP_2674 or PP_2679 | -
Phenethylamine pqq  oxidoreductase  deaminating | H2O + Phenethylamine + Pyrroloquinoline-quinone => Ammonium + Phenylacetaldehyde + Reduced pyrroloquinoline-quinone | periplasm | - | PP_3459 and PP_3460 and PP_3461 and PP_3462 | -
PhenylethylalcoholPQQ oxidoreductase | Phenylethyl alcohol + Pyrroloquinoline-quinone => Phenylacetaldehyde + Reduced pyrroloquinoline-quinone | periplasm | - | PP_2674 or PP_2679 | -

Subsystem: Aromatic Compounds Degradation, Phenylacetyl CoA Catabolom